N-glycan degradation in Escherichia coli 2726950
Subsystem of AGORA2 Escherichia coli 2726950, a genome-scale metabolic model of Escherichia coli 2726950, version 2.01. It holds 6 reactions and 6 genes.

1. CMP-N-acetylneuraminate:alpha-N-acetylneuraminyl-2,3-beta-D-galactoside alpha-2,8-N-acetylneuraminyltransferase (ANANBGANANT)
   CMP-N-acetyl-beta-neuraminate(2-) + alpha-N-acetylneuraminosyl-(2->3)-beta-D-galactosyl-(1->4)-beta-D-glucosylceramide(1-) <=> CMP + GD3 + H+  (cytosol)
   Genes: EC2726950_RS03840

2. CMP-N-acetylneuraminate:alpha-N-acetylneuraminyl-2,3-beta-D-galactoside alpha-2,8-N-acetylneuraminyltransferase (ANANGAANT)
   alpha-N-Acetylneuraminyl-2,3-beta-D-galactosyl-R + CMP-N-acetyl-beta-neuraminate(2-) <=> alpha-N-Acetylneuraminyl-2,8-alpha-N-acetylneuraminyl-2,3-beta-D- galactosyl-R + CMP + H+  (cytosol)
   Genes: EC2726950_RS03840

3. Acylneuraminyl hydrolase (ANH)
   N-acetylneuraminate + GT1b <=> GQ1 + H2O  (cytosol)
   Genes: WP_032243912.1

4. Acylneuraminyl hydrolase (ANMNLH)
   N-acetylneuraminate + D-galactosyl-N-acylsphingosine + H+ <=> N-Acetylneuraminyl-Galactosylceramide + H2O  (cytosol)
   Genes: WP_032243912.1

5. D-Galactosyl-N-acetyl-D-galactosaminyl-(N-acetylneuraminyl)-D- galactosyl-D-glucosylceramide galactohydrolase (GAGDGGCGH)
   ganglioside GM1 + H2O <=> N-Acetyl-D-galactosaminyl-1,4-beta-N-acetylneuraminyl-2,3-alpha-D- galactosyl-1,4-beta-D-glucosylceramide + D-Galactose  (cytosol)
   Genes: WP_000177906.1 or EC2726950_RS03410

6. UDP-alpha-D-galactose:D-galactosyl-(1->4)-beta-D-glucosyl-R 3-beta-galactosyltransferase (GALGGT)
   D-Galactosyl-1,4-beta-D-glucosyl-R + UDP-D-galactose(2-) <=> D-Galactosyl-1,3-beta-D-galactosyl-1,4-beta-D-glucosyl-R + H+ + UDP  (cytosol)
   Genes: WP_001736868.1 or EC2726950_RS02380

Genes: EC2726950_RS03840, WP_032243912.1, WP_000177906.1, EC2726950_RS03410, WP_001736868.1, EC2726950_RS02380